Sulfur metabolism in Helicobacter pylori (strain Lithuania75)
Subsystem of Path2Models BMID000000142168, a genome-scale metabolic model of Helicobacter pylori (strain Lithuania75). It holds 2 reactions and 2 genes.
The model assigns no subsystems; reactions are grouped by the KEGG pathway of their KEGG reaction, so a group may be only a fragment of its pathway. Arrows are two-way because the pipeline did not curate directions.

- acetate + L-cysteine zwitterion <=> O-acetyl-L-serine zwitterion + hydrogen sulfide in the intracellular. O3-acetyl-L-serine:hydrogen-sulfide 2-amino-2-carboxyethyltransferase (EC 2.5.1.47, 2.5.1.49, 2.5.1.65, 4.2.99.8), encoded by HPLT_00575.
- CoA + O-acetyl-L-serine zwitterion <=> acetyl-CoA(4-) + L-serine in the intracellular. acetyl-CoA:L-serine O-acetyltransferase (EC 2.3.1.30), encoded by HPLT_06050.

Genes: HPLT_00575, HPLT_06050